One subsystem of SRR9274703.asm1 (Gibbons-Lab/2021_microbiome_course_data), a genome-scale metabolic model of an organism or community that the file does not name: 5 reactions and 5 genes.
The model file names no subsystems; reactions are grouped by the subsystem or pathway that their identifiers have in BiGG, VMH, KEGG or MetaCyc, so a group may be only a fragment of its pathway.

- 4 Hydroxy 2 oxoglutarate <-> Glyoxylate + Pyruvate in the cytosol. 2-dehydro-3-deoxy-phosphogluconate aldolase (EC 4.1.3.16, 4.1.3.42), encoded by k141_76_111.
- Glyoxylate + H2O + NAD+ -> 2 H+ + NADH + Oxalate in the cytosol. Glyoxylate oxidase, encoded by k141_57_46.
- Glyoxylate + L-Serine <-> Glycine + Hydroxypyruvate in the cytosol. Serine-glyoxilate aminotransferase (EC 2.6.1.45), encoded by k141_122_19.
- Glycolate + O2 -> Glyoxylate + Hydrogen peroxide in the cytosol. Glycolate oxidase (EC 1.1.3.15), encoded by k141_110_19.
- (R)-3-Hydroxybutyryl-CoA <-> Crotonoyl-CoA + H2O in the cytosol. (3R)-3-Hydroxybutanoyl-CoA hydro-lyase (EC 4.2.1.55), encoded by k141_76_204.

Genes: k141_76_111, k141_57_46, k141_110_19, k141_76_204, k141_122_19

Subsystem: Glyoxylate and dicarboxylate metabolism